Fatty acid biosynthesis in an organism or community that the file does not name
Subsystem of 1496.5105.PATRIC.KEGGprot.bhi (csbl/cdifficile_diet_interactions), a genome-scale metabolic model of an organism or community that the file does not name. It holds 22 reactions and 15 genes.
The model file names no subsystems; reactions are grouped by the subsystem or pathway that their identifiers have in BiGG, VMH, KEGG or MetaCyc, so a group may be only a fragment of its pathway.
Identifiers like cdf:CD630_19380 are KEGG genes, often of other species, which seem to stand in for this genome's matching genes.

- ATP + Acetyl-CoA + H2CO3 -> Malonyl-CoA + ADP + Phosphate + H+ in the cytosol. ACCOACr (EC 6.4.1.2), encoded by cdf:CD630_19380 or cdf:CD630_19390 or cdf:CD630_19370 or cdf:CD630_19360.
- (R)-3-Hydroxyoctanoyl-[acyl-carrier protein] <-> (2E)-Octenoyl-[acp] + H2O in the cytosol. Fatty-Acid Synthase (EC 2.3.1.85, 2.3.1.86, 4.2.1.58), encoded by cdf:CD630_01280.
- Octanoyl-ACP + NAD <-> NADH + H+ + (2E)-Octenoyl-[acp] in the cytosol. Trans Oct-2-Enoyl-[Acp] Reductase (EC 1.3.1.9, 2.3.1.86), encoded by cdf:CD630_11800.
- D-3-Hydroxyhexanoyl-[acp] <-> (2E)-Hexenoyl-[acp] + H2O in the cytosol. Fatty-Acid Synthase (EC 2.3.1.85, 2.3.1.86, 4.2.1.58), encoded by cdf:CD630_01280.
- Hexanoyl-ACP + NAD <-> NADH + H+ + (2E)-Hexenoyl-[acp] in the cytosol. Trans Hex-2-Enoyl-[Acp]-Reductase (EC 1.3.1.9, 2.3.1.86), encoded by cdf:CD630_11800.
- (R)-3-Hydroxydecanoyl-[acyl-carrier protein] <-> (2E)-Decenoyl-[acp] + H2O + H+ in the cytosol. Fatty-Acid Synthase (EC 2.3.1.85, 2.3.1.86, 4.2.1.58), encoded by cdf:CD630_01280.
- (R)-3-Hydroxybutanoyl-[acyl-carrier protein] <-> But-2-enoyl-[acyl-carrier protein] + H2O in the cytosol. Crotonoyl-[Acyl-Carrier-Protein] Hydratase (EC 4.2.1.58), encoded by cdf:CD630_01280.
- D-3-Hydroxydodecanoyl-[acp] <-> (2E)-Dodecenoyl-[acp] + H2O in the cytosol. Fatty-Acid Synthase (EC 2.3.1.85, 2.3.1.86, 4.2.1.58), encoded by cdf:CD630_01280.
- Dodecanoyl-ACP + NAD <-> NADH + 2 H+ + (2E)-Dodecenoyl-[acp] in the cytosol. Trans Dodec-2-Enoyl-[Acp] Reductase (EC 1.3.1.9, 2.3.1.86), encoded by cdf:CD630_11800.
- HMA <-> (2E)-Tetradecenoyl-[acp] + H2O in the cytosol. Fatty-Acid Synthase (EC 2.3.1.85, 2.3.1.86, 4.2.1.59), encoded by cdf:CD630_01280.
- R-3-hydroxypalmitoyl-acyl-carrierprotein- + 2 H+ <-> (2E)-Hexadecenoyl-[acp] + H2O in the cytosol. Fatty-Acid Synthase (EC 2.3.1.85, 2.3.1.86, 4.2.1.61), encoded by cdf:CD630_01280.
- NADP + D-3-Hydroxydodecanoyl-[acp] <-> 3-oxododecanoyl-acp + NADPH in the cytosol. 3-Oxo-Dodecanoyl-[Acyl-Carrier Protein] Reductase (EC 1.1.1.100, 2.3.1.85, 2.3.1.86), encoded by cdf:CD630_25770 or dwd:DSCW_59070 or cdf:CD630_11820 or bhy:BHWA1_00910.
- Decanoyl-ACP + Malonyl-acyl-carrierprotein- <-> CO2 + 3-oxododecanoyl-acp + ACP in the cytosol. 3-oxo-dodecanoyl-[acyl-carrier protein] synthase (EC 2.3.1.179, 2.3.1.180, 2.3.1.41), encoded by cdf:CD630_11840.
- Butyryl-ACP + Malonyl-acyl-carrierprotein- <-> CO2 + 3-Oxohexanoyl-[acp] + ACP in the cytosol. 3-oxo-hexanoyl-[acyl-carrier protein] synthase (EC 2.3.1.179, 2.3.1.180, 2.3.1.41), encoded by cdf:CD630_11840.
- NADP + D-3-Hydroxyhexanoyl-[acp] <-> 3-Oxohexanoyl-[acp] + NADPH in the cytosol. 3-Hydroxyhexanoyl-[Acyl-Carrier Protein] Reductase (EC 1.1.1.100, 2.3.1.85, 2.3.1.86), encoded by cdf:CD630_25770 or dwd:DSCW_59070 or cdf:CD630_11820 or bhy:BHWA1_00910.
- Octanoyl-ACP + Malonyl-acyl-carrierprotein- <-> 3-oxodecanoyl-acp + CO2 + ACP in the cytosol. 3-oxo-decanoyl-[acyl-carrier protein] synthase (EC 2.3.1.179, 2.3.1.180, 2.3.1.41), encoded by cdf:CD630_11840.
- Dodecanoyl-ACP + Malonyl-acyl-carrierprotein- <-> CO2 + 3-oxotetradecanoyl-acp + ACP in the cytosol. Beta-Ketoacyl-Acp Synthetase (EC 2.3.1.179, 2.3.1.180, 2.3.1.41), encoded by cdf:CD630_11840.
- NADP + HMA <-> 3-oxotetradecanoyl-acp + NADPH in the cytosol. 3-Oxo-Meristoyl-[Acyl-Carrier Protein] Reductase (EC 1.1.1.100, 2.3.1.85, 2.3.1.86), encoded by cdf:CD630_25770 or dwd:DSCW_59070 or cdf:CD630_11820 or bhy:BHWA1_00910.
- H+ + Hexanoyl-ACP + Malonyl-acyl-carrierprotein- <-> 3-oxooctanoyl-acp + CO2 + ACP in the cytosol. 3-oxo-octanoyl-[acyl-carrier protein] synthase (EC 2.3.1.179, 2.3.1.180, 2.3.1.41), encoded by cdf:CD630_11840.
- Acetyl-ACP + Malonyl-acyl-carrierprotein- <-> Acetoacetyl-ACP + CO2 + ACP in the cytosol. Acetoacetyl-[Acyl-Carrier Protein] Synthase (EC 2.3.1.179, 2.3.1.180, 2.3.1.41), encoded by cdf:CD630_11840.
- hexadecanoyl-acp + H+ + Malonyl-acyl-carrierprotein- <-> 3-Oxostearoyl-[acp] + CO2 + ACP in the cytosol. 3-Oxoacyl-[Acyl-Carrier-Protein] Synthase Homolog (EC 2.3.1.-, 2.3.1.179, 2.3.1.41), encoded by cdf:CD630_11840.
- ATP + CoA + Palmitate -> PPi + AMP + H+ + Palmitoyl-CoA in the cytosol. Acyl-Coenzyme A Ligase (EC 6.2.1.3), encoded by ipo:Ilyop_2170 or cdy:F3K33_18190 or bgm:CAL15_20670 or csr:Cspa_c50310.

Genes: cdf:CD630_19380, cdf:CD630_19390, cdf:CD630_19370, cdf:CD630_19360, cdf:CD630_01280, cdf:CD630_25770, dwd:DSCW_59070, cdf:CD630_11820, bhy:BHWA1_00910, ipo:Ilyop_2170, cdy:F3K33_18190, bgm:CAL15_20670, csr:Cspa_c50310, cdf:CD630_11800, cdf:CD630_11840